SRR9274711.asm1 (Gibbons-Lab/2021_microbiome_course_data): Alanine, aspartate and glutamate metabolism
Organism: an organism or community that the file does not name
3 reactions and 2 genes.
The model file names no subsystems; reactions are grouped by the subsystem or pathway that their identifiers have in BiGG, VMH, KEGG or MetaCyc, so a group may be only a fragment of its pathway.

- 2-Oxoglutarate + Beta-Alanine ⇌ L-Glutamate + Malonate semialdehyde in the cytosol. 3-Aminopropanoate 2-oxoglutarate aminotransferase, encoded by k141_14_75.
- H+ + Malonate semialdehyde ⇌ Acetaldehyde + CO2 in the cytosol. MSADC, no gene assigned.
- L-Aspartate + H+ → L-Alanine + CO2 in the cytosol. Aspartate 4-decarboxylase (EC 4.1.1.12), encoded by k141_57_41.

Genes: k141_14_75, k141_57_41